Pathway: Fatty acid metabolism - Leminorella richardii
KEGG pathway lri01212
Organism: Leminorella richardii (Prokaryotes > Bacteria > Enterobacteria > Leminorella)
Projected from a reference pathway through KEGG orthologs, so not all of it need apply to this organism.
Class: Pathway map

Fatty acid biosynthesis, elongation (module M00083, complete in this genome):
1) Acetyl-[acyl-carrier protein] + Malonyl-[acyl-carrier protein] => Acetoacetyl-[acp]. Acetyl-[acyl-carrier protein] + Malonyl-[acyl-carrier protein] <=> Acetoacetyl-[acp] + CO2 + Acyl-carrier protein (R04355, EC 2.3.1.179, 2.3.1.41). Catalysed by 3-oxoacyl-[acyl-carrier-protein] synthase I: fabB (NCTC12151_01161), fabF_3 (NCTC12151_03682); 3-oxoacyl-[acyl-carrier-protein] synthase II: fabF_1 (NCTC12151_01920), fabF_2 (NCTC12151_03679).
2) Acetoacetyl-[acp] => (3R)-3-Hydroxybutanoyl-[acyl-carrier protein]. (3R)-3-Hydroxybutanoyl-[acyl-carrier protein] + NADP+ <=> Acetoacetyl-[acp] + NADPH + H+ (R04533, EC 1.1.1.100). Catalysed by 3-oxoacyl-[acyl-carrier protein] reductase: fabG_3 (NCTC12151_00385), fabG_4 (NCTC12151_00584), fabG_5 (NCTC12151_01922), fabG_8 (NCTC12151_03680).
3) (3R)-3-Hydroxybutanoyl-[acyl-carrier protein] => But-2-enoyl-[acyl-carrier protein]. (3R)-3-Hydroxybutanoyl-[acyl-carrier protein] <=> But-2-enoyl-[acyl-carrier protein] + H2O (R04428, EC 4.2.1.59). Catalysed by 3-hydroxyacyl-[acyl-carrier protein] dehydratase / trans-2-decenoyl-[acyl-carrier protein] isomerase: fabA (NCTC12151_01484); 3-hydroxyacyl-[acyl-carrier-protein] dehydratase: fabZ_1 (NCTC12151_00726).
4) But-2-enoyl-[acyl-carrier protein] => Butyryl-[acp]. Butyryl-[acp] + NAD+ <=> But-2-enoyl-[acyl-carrier protein] + NADH + H+ (R04429, EC 1.3.1.9). Catalysed by enoyl-[acyl-carrier protein] reductase I: fabI (NCTC12151_01878). Alternatively: Butyryl-[acp] + NADP+ <=> But-2-enoyl-[acyl-carrier protein] + NADPH + H+ (R04430, EC 1.3.1.10). Catalysed by enoyl-[acyl-carrier protein] reductase I: fabI.
5) Butyryl-[acp] + Malonyl-[acyl-carrier protein] => 3-Oxohexanoyl-[acp]. Butyryl-[acp] + Malonyl-[acyl-carrier protein] <=> 3-Oxohexanoyl-[acp] + CO2 + Acyl-carrier protein (R04952, EC 2.3.1.179, 2.3.1.41). Catalysed by 3-oxoacyl-[acyl-carrier-protein] synthase I: fabB, fabF_3; 3-oxoacyl-[acyl-carrier-protein] synthase II: fabF_1, fabF_2.
6) 3-Oxohexanoyl-[acp] => (3R)-3-Hydroxyhexanoyl-[acyl-carrier protein]. (3R)-3-Hydroxyhexanoyl-[acyl-carrier protein] + NADP+ <=> 3-Oxohexanoyl-[acp] + NADPH + H+ (R04953, EC 1.1.1.100). Catalysed by 3-oxoacyl-[acyl-carrier protein] reductase: fabG_3, fabG_4, fabG_5, fabG_8.
7) (3R)-3-Hydroxyhexanoyl-[acyl-carrier protein] => trans-Hex-2-enoyl-[acp]. (3R)-3-Hydroxyhexanoyl-[acyl-carrier protein] <=> trans-Hex-2-enoyl-[acp] + H2O (R04954, EC 4.2.1.59). Catalysed by 3-hydroxyacyl-[acyl-carrier protein] dehydratase / trans-2-decenoyl-[acyl-carrier protein] isomerase: fabA; 3-hydroxyacyl-[acyl-carrier-protein] dehydratase: fabZ_1.
8) trans-Hex-2-enoyl-[acp] => Hexanoyl-[acp]. Hexanoyl-[acp] + NAD+ <=> trans-Hex-2-enoyl-[acp] + NADH + H+ (R04955, EC 1.3.1.9). Catalysed by enoyl-[acyl-carrier protein] reductase I: fabI. Alternatively: Hexanoyl-[acp] + NADP+ <=> trans-Hex-2-enoyl-[acp] + NADPH + H+ (R04956, EC 1.3.1.10). Catalysed by enoyl-[acyl-carrier protein] reductase I: fabI.
9) Hexanoyl-[acp] + Malonyl-[acyl-carrier protein] => 3-Oxooctanoyl-[acp]. Hexanoyl-[acp] + Malonyl-[acyl-carrier protein] <=> 3-Oxooctanoyl-[acp] + CO2 + Acyl-carrier protein (R04957, EC 2.3.1.179, 2.3.1.41). Catalysed by 3-oxoacyl-[acyl-carrier-protein] synthase I: fabB, fabF_3; 3-oxoacyl-[acyl-carrier-protein] synthase II: fabF_1, fabF_2.
10) 3-Oxooctanoyl-[acp] => (3R)-3-Hydroxyoctanoyl-[acyl-carrier protein]. (3R)-3-Hydroxyoctanoyl-[acyl-carrier protein] + NADP+ <=> 3-Oxooctanoyl-[acp] + NADPH + H+ (R04536, EC 1.1.1.100). Catalysed by 3-oxoacyl-[acyl-carrier protein] reductase: fabG_3, fabG_4, fabG_5, fabG_8.
11) (3R)-3-Hydroxyoctanoyl-[acyl-carrier protein] => trans-Oct-2-enoyl-[acp]. (3R)-3-Hydroxyoctanoyl-[acyl-carrier protein] <=> trans-Oct-2-enoyl-[acp] + H2O (R04537, EC 4.2.1.59). Catalysed by 3-hydroxyacyl-[acyl-carrier protein] dehydratase / trans-2-decenoyl-[acyl-carrier protein] isomerase: fabA; 3-hydroxyacyl-[acyl-carrier-protein] dehydratase: fabZ_1.
12) trans-Oct-2-enoyl-[acp] => Octanoyl-[acp]. Octanoyl-[acp] + NAD+ <=> trans-Oct-2-enoyl-[acp] + NADH + H+ (R04958, EC 1.3.1.9). Catalysed by enoyl-[acyl-carrier protein] reductase I: fabI. Alternatively: Octanoyl-[acp] + NADP+ <=> trans-Oct-2-enoyl-[acp] + NADPH + H+ (R04959, EC 1.3.1.10). Catalysed by enoyl-[acyl-carrier protein] reductase I: fabI.
13) Octanoyl-[acp] + Malonyl-[acyl-carrier protein] => 3-Oxodecanoyl-[acp]. Octanoyl-[acp] + Malonyl-[acyl-carrier protein] <=> 3-Oxodecanoyl-[acp] + CO2 + Acyl-carrier protein (R04960, EC 2.3.1.179, 2.3.1.41). Catalysed by 3-oxoacyl-[acyl-carrier-protein] synthase I: fabB, fabF_3; 3-oxoacyl-[acyl-carrier-protein] synthase II: fabF_1, fabF_2.
14) 3-Oxodecanoyl-[acp] => (3R)-3-Hydroxydecanoyl-[acyl-carrier protein]. (3R)-3-Hydroxydecanoyl-[acyl-carrier protein] + NADP+ <=> 3-Oxodecanoyl-[acp] + NADPH (R04534, EC 1.1.1.100). Catalysed by 3-oxoacyl-[acyl-carrier protein] reductase: fabG_3, fabG_4, fabG_5, fabG_8.
15) (3R)-3-Hydroxydecanoyl-[acyl-carrier protein] => trans-Dec-2-enoyl-[acp]. (3R)-3-Hydroxydecanoyl-[acyl-carrier protein] <=> trans-Dec-2-enoyl-[acp] + H2O (R04535, EC 4.2.1.59). Catalysed by 3-hydroxyacyl-[acyl-carrier protein] dehydratase / trans-2-decenoyl-[acyl-carrier protein] isomerase: fabA; 3-hydroxyacyl-[acyl-carrier-protein] dehydratase: fabZ_1.
16) trans-Dec-2-enoyl-[acp] => Decanoyl-[acp]. Decanoyl-[acp] + NAD+ <=> trans-Dec-2-enoyl-[acp] + NADH + H+ (R04961, EC 1.3.1.9). Catalysed by enoyl-[acyl-carrier protein] reductase I: fabI. Alternatively: Decanoyl-[acp] + NADP+ <=> trans-Dec-2-enoyl-[acp] + NADPH + H+ (R04962, EC 1.3.1.10). Catalysed by enoyl-[acyl-carrier protein] reductase I: fabI.
17) Decanoyl-[acp] + Malonyl-[acyl-carrier protein] => 3-Oxododecanoyl-[acp]. Decanoyl-[acp] + Malonyl-[acyl-carrier protein] <=> 3-Oxododecanoyl-[acp] + CO2 + Acyl-carrier protein (R04963, EC 2.3.1.179, 2.3.1.41). Catalysed by 3-oxoacyl-[acyl-carrier-protein] synthase I: fabB, fabF_3; 3-oxoacyl-[acyl-carrier-protein] synthase II: fabF_1, fabF_2.
18) 3-Oxododecanoyl-[acp] => (3R)-3-Hydroxydodecanoyl-[acyl-carrier protein]. (3R)-3-Hydroxydodecanoyl-[acyl-carrier protein] + NADP+ <=> 3-Oxododecanoyl-[acp] + NADPH + H+ (R04964, EC 1.1.1.100). Catalysed by 3-oxoacyl-[acyl-carrier protein] reductase: fabG_3, fabG_4, fabG_5, fabG_8.
19) (3R)-3-Hydroxydodecanoyl-[acyl-carrier protein] => trans-Dodec-2-enoyl-[acp]. (3R)-3-Hydroxydodecanoyl-[acyl-carrier protein] <=> trans-Dodec-2-enoyl-[acp] + H2O (R04965, EC 4.2.1.59). Catalysed by 3-hydroxyacyl-[acyl-carrier protein] dehydratase / trans-2-decenoyl-[acyl-carrier protein] isomerase: fabA; 3-hydroxyacyl-[acyl-carrier-protein] dehydratase: fabZ_1.
20) trans-Dodec-2-enoyl-[acp] => Dodecanoyl-[acyl-carrier protein]. Dodecanoyl-[acyl-carrier protein] + NAD+ <=> trans-Dodec-2-enoyl-[acp] + NADH + H+ (R04724, EC 1.3.1.9). Catalysed by enoyl-[acyl-carrier protein] reductase I: fabI. Alternatively: Dodecanoyl-[acyl-carrier protein] + NADP+ <=> trans-Dodec-2-enoyl-[acp] + NADPH + H+ (R04725, EC 1.3.1.10). Catalysed by enoyl-[acyl-carrier protein] reductase I: fabI.
21) Dodecanoyl-[acyl-carrier protein] + Malonyl-[acyl-carrier protein] => 3-Oxotetradecanoyl-[acp]. Dodecanoyl-[acyl-carrier protein] + Malonyl-[acyl-carrier protein] <=> 3-Oxotetradecanoyl-[acp] + CO2 + Acyl-carrier protein (R04726, EC 2.3.1.179, 2.3.1.41). Catalysed by 3-oxoacyl-[acyl-carrier-protein] synthase I: fabB, fabF_3; 3-oxoacyl-[acyl-carrier-protein] synthase II: fabF_1, fabF_2.
22) 3-Oxotetradecanoyl-[acp] => (3R)-3-Hydroxytetradecanoyl-[acyl-carrier protein]. (3R)-3-Hydroxytetradecanoyl-[acyl-carrier protein] + NADP+ <=> 3-Oxotetradecanoyl-[acp] + NADPH + H+ (R04566, EC 1.1.1.100). Catalysed by 3-oxoacyl-[acyl-carrier protein] reductase: fabG_3, fabG_4, fabG_5, fabG_8.
23) (3R)-3-Hydroxytetradecanoyl-[acyl-carrier protein] => trans-Tetradec-2-enoyl-[acp]. (3R)-3-Hydroxytetradecanoyl-[acyl-carrier protein] <=> trans-Tetradec-2-enoyl-[acp] + H2O (R04568, EC 4.2.1.59). Catalysed by 3-hydroxyacyl-[acyl-carrier protein] dehydratase / trans-2-decenoyl-[acyl-carrier protein] isomerase: fabA; 3-hydroxyacyl-[acyl-carrier-protein] dehydratase: fabZ_1.
24) trans-Tetradec-2-enoyl-[acp] => Tetradecanoyl-[acp]. Tetradecanoyl-[acp] + NAD+ <=> trans-Tetradec-2-enoyl-[acp] + NADH + H+ (R04966, EC 1.3.1.9). Catalysed by enoyl-[acyl-carrier protein] reductase I: fabI. Alternatively: Tetradecanoyl-[acp] + NADP+ <=> trans-Tetradec-2-enoyl-[acp] + NADPH + H+ (R04967, EC 1.3.1.10). Catalysed by enoyl-[acyl-carrier protein] reductase I: fabI.
25) Tetradecanoyl-[acp] + Malonyl-[acyl-carrier protein] => 3-Oxohexadecanoyl-[acp]. Tetradecanoyl-[acp] + Malonyl-[acyl-carrier protein] <=> 3-Oxohexadecanoyl-[acp] + CO2 + Acyl-carrier protein (R04968, EC 2.3.1.179, 2.3.1.41). Catalysed by 3-oxoacyl-[acyl-carrier-protein] synthase I: fabB, fabF_3; 3-oxoacyl-[acyl-carrier-protein] synthase II: fabF_1, fabF_2.
26) 3-Oxohexadecanoyl-[acp] => (3R)-3-Hydroxypalmitoyl-[acyl-carrier protein]. (3R)-3-Hydroxypalmitoyl-[acyl-carrier protein] + NADP+ <=> 3-Oxohexadecanoyl-[acp] + NADPH + H+ (R04543, EC 1.1.1.100). Catalysed by 3-oxoacyl-[acyl-carrier protein] reductase: fabG_3, fabG_4, fabG_5, fabG_8.
27) (3R)-3-Hydroxypalmitoyl-[acyl-carrier protein] => trans-Hexadec-2-enoyl-[acp]. (3R)-3-Hydroxypalmitoyl-[acyl-carrier protein] <=> trans-Hexadec-2-enoyl-[acp] + H2O (R04544, EC 4.2.1.59). Catalysed by 3-hydroxyacyl-[acyl-carrier protein] dehydratase / trans-2-decenoyl-[acyl-carrier protein] isomerase: fabA; 3-hydroxyacyl-[acyl-carrier-protein] dehydratase: fabZ_1.
28) trans-Hexadec-2-enoyl-[acp] => Hexadecanoyl-[acp]. Hexadecanoyl-[acp] + NAD+ <=> trans-Hexadec-2-enoyl-[acp] + NADH + H+ (R04969, EC 1.3.1.9). Catalysed by enoyl-[acyl-carrier protein] reductase I: fabI. Alternatively: Hexadecanoyl-[acp] + NADP+ <=> trans-Hexadec-2-enoyl-[acp] + NADPH + H+ (R04970, EC 1.3.1.10). Catalysed by enoyl-[acyl-carrier protein] reductase I: fabI.

Fatty acid biosynthesis, initiation (module M00082, complete in this genome):
1) Acetyl-CoA => Malonyl-CoA. ATP + Acetyl-CoA + HCO3- <=> ADP + Orthophosphate + Malonyl-CoA (R00742, EC 6.4.1.2). Catalysed by acetyl-CoA carboxylase, biotin carboxylase subunit: accC (NCTC12151_02963); acetyl-CoA carboxylase carboxyl transferase subunit alpha: accA (NCTC12151_00731); acetyl-CoA carboxylase carboxyl transferase subunit beta: accD (NCTC12151_02324); acetyl-CoA carboxylase biotin carboxyl carrier protein: accB (NCTC12151_02962).
2) Malonyl-CoA => Malonyl-[acyl-carrier protein]. Malonyl-CoA + Acyl-carrier protein <=> CoA + Malonyl-[acyl-carrier protein] (R01626, EC 2.3.1.39). Catalysed by [acyl-carrier-protein] S-malonyltransferase: fabD (NCTC12151_01923).
3) From the substrate of step 1: Acetyl-CoA => Acetyl-[acyl-carrier protein]. Reaction R01624. No gene is listed for this step.
4) Acetyl-[acyl-carrier protein] + Malonyl-[acyl-carrier protein] => Acetoacetyl-[acp]. Reaction R04355 (fabB, fabF_3, fabF_1, fabF_2), as in step 1 of module M00083.
- Alternative to steps 3-4: Acetyl-CoA + Malonyl-[acyl-carrier protein] => Acetoacetyl-[acp]. Acetyl-CoA + Malonyl-[acyl-carrier protein] <=> Acetoacetyl-[acp] + CoA + CO2 (R10707, EC 2.3.1.180). Catalysed by 3-oxoacyl-[acyl-carrier-protein] synthase III: fabH_1 (NCTC12151_00620), fabH_2 (NCTC12151_01924).

Further reactions:
- 3-Oxohexanoyl-CoA <=> Butanoyl-CoA + Acetyl-CoA. Acetyl-CoA + Butanoyl-CoA <=> CoA + 3-Oxohexanoyl-CoA (R01177, EC 2.3.1.9). Catalysed by acetyl-CoA C-acetyltransferase: thlA_1 (NCTC12151_00384), thlA_2 (NCTC12151_00504), thlA_3 (NCTC12151_00583), thlA_4 (NCTC12151_03159).
- Acetoacetyl-CoA <=> Acetyl-CoA. 2 Acetyl-CoA <=> CoA + Acetoacetyl-CoA (R00238, EC 2.3.1.9). Catalysed by acetyl-CoA C-acetyltransferase: thlA_1, thlA_2, thlA_3, thlA_4.
- Hexadecanoic acid => Palmitoyl-CoA. ATP + Hexadecanoic acid + CoA <=> AMP + Palmitoyl-CoA + Diphosphate (R01280, EC 6.2.1.3). Catalysed by long-chain-fatty-acid---CoA ligase: fadD_1 (NCTC12151_00388), fadD_2 (NCTC12151_01969).
- Hexadecanoyl-[acp] => 3-Oxostearoyl-[acp]. Hexadecanoyl-[acp] + Malonyl-[acyl-carrier protein] <=> 3-Oxostearoyl-[acp] + Acyl-carrier protein + CO2 (R07762, EC 2.3.1.179, 2.3.1.41). Catalysed by 3-oxoacyl-[acyl-carrier-protein] synthase I: fabB, fabF_3; 3-oxoacyl-[acyl-carrier-protein] synthase II: fabF_1, fabF_2.
- 3-Oxostearoyl-[acp] => (3R)-3-Hydroxyoctadecanoyl-[acyl-carrier protein]. 3-Oxostearoyl-[acp] + NADPH + H+ <=> (3R)-3-Hydroxyoctadecanoyl-[acyl-carrier protein] + NADP+ (R07763, EC 1.1.1.100). Catalysed by 3-oxoacyl-[acyl-carrier protein] reductase: fabG_3, fabG_4, fabG_5, fabG_8.
- (3R)-3-Hydroxyoctadecanoyl-[acyl-carrier protein] => (2E)-Octadecenoyl-[acp]. (3R)-3-Hydroxyoctadecanoyl-[acyl-carrier protein] <=> (2E)-Octadecenoyl-[acp] + H2O (R07764, EC 2.3.1.-, 4.2.1.-). Catalysed by 3-hydroxyacyl-[acyl-carrier-protein] dehydratase: fabZ_1.
- (2E)-Octadecenoyl-[acp] => Octadecanoyl-[acyl-carrier protein]. (2E)-Octadecenoyl-[acp] + NADH + H+ <=> Octadecanoyl-[acyl-carrier protein] + NAD+ (R07765, EC 1.3.1.9). Catalysed by enoyl-[acyl-carrier protein] reductase I: fabI.

Modules complete in this genome:
- beta-Oxidation, acyl-CoA synthesis (M00086)
- Fatty acid biosynthesis, initiation (M00082)
- Fatty acid biosynthesis, elongation (M00083)
